One subsystem of ML_bin_9_pep (JianfengLiu1/Biohydrogen_GEMs_iMeta), a genome-scale metabolic model of an organism or community that the file does not name: 24 reactions and 20 genes.
The model file names no subsystems; reactions are grouped by the subsystem or pathway that their identifiers have in BiGG, VMH, KEGG or MetaCyc, so a group may be only a fragment of its pathway.

reaction | equation | compartment | EC | gene rule | PMID
Phosphoribosylaminoimidazole carboxylase (mutase rxn) | 5-amino-1-(5-phospho-D-ribosyl)imidazole-4-carboxylate <-> 5-phosphoribosyl-5-carboxyaminoimidazole | cytosol | 5.4.99.18 | ML_bin_9_GM000610 | -
Aspartate carbamoyltransferase | L-Aspartate + Carbamoyl phosphate -> N-Carbamoyl-L-aspartate + H+ + Phosphate | cytosol | 2.1.3.2 | ML_bin_9_GM001615 or ML_bin_9_GM001719 | -
Dihydroorotase | (S)-Dihydroorotate + H2O <-> N-Carbamoyl-L-aspartate + H+ | cytosol | 3.5.2.3 | ML_bin_9_GM001614 | -
MNXR70450 | H2O + NAD+ + Uracil <-> Barbiturate + H+ + NADH | cytosol | - | - | -
Dihydroorotic acid (menaquinone-8) | (S)-Dihydroorotate + Menaquinone 8 -> Menaquinol 8 + Orotate | cytosol | - | ML_bin_9_GM001612 and ML_bin_9_GM001613 | -
Orotate phosphoribosyltransferase | Orotidine 5'-phosphate + Diphosphate <-> Orotate + 5-Phospho-alpha-D-ribose 1-diphosphate | cytosol | 2.4.2.10 | ML_bin_9_GM001610 | -
Glutamine phosphoribosyldiphosphate amidotransferase | L-Glutamine + H2O + 5-Phospho-alpha-D-ribose 1-diphosphate -> L-Glutamate + Diphosphate + 5-Phospho-beta-D-ribosylamine | cytosol | 2.4.2.14 | ML_bin_9_GM001607 | -
Phosphoribosylglycinamide synthase | ATP + Glycine + 5-Phospho-beta-D-ribosylamine <-> ADP + N1-(5-Phospho-D-ribosyl)glycinamide + H+ + Phosphate | cytosol | 6.3.4.13 | ML_bin_9_GM001604 | -
Phosphoribosylglycinamide formyltransferase | 10-Formyltetrahydrofolate + N1-(5-Phospho-D-ribosyl)glycinamide <-> N2-Formyl-N1-(5-phospho-D-ribosyl)glycinamide + H+ + 5,6,7,8-Tetrahydrofolate | cytosol | 2.1.2.2 | ML_bin_9_GM001604 or ML_bin_9_GM001606 | -
Phosphoribosylformylglycinamidine synthase | ATP + N2-Formyl-N1-(5-phospho-D-ribosyl)glycinamide + L-Glutamine + H2O -> ADP + 2-(Formamido)-N1-(5-phospho-D-ribosyl)acetamidine + L-Glutamate + 2 H+ + Phosphate | cytosol | 6.3.5.3 | ML_bin_9_GM001205 or (ML_bin_9_GM001205 and ML_bin_9_GM001206) | -
Phosphoribosylaminoimidazole synthase | ATP + 2-(Formamido)-N1-(5-phospho-D-ribosyl)acetamidine -> ADP + 5-amino-1-(5-phospho-D-ribosyl)imidazole + H+ + Phosphate | cytosol | 6.3.3.1 | ML_bin_9_GM001341 or ML_bin_9_GM001604 | -
Phosphoribosylaminoimidazole carboxylase | 5-amino-1-(5-phospho-D-ribosyl)imidazole + ATP + Bicarbonate -> 5-phosphoribosyl-5-carboxyaminoimidazole + ADP + H+ + Phosphate | cytosol | 6.3.4.18 | ML_bin_9_GM000610 | -
Phosphoribosylaminoimidazolecarboxamide formyltransferase | 10-Formyltetrahydrofolate + 5-Amino-1-(5-Phospho-D-ribosyl)imidazole-4-carboxamide <-> 5-Formamido-1-(5-phospho-D-ribosyl)imidazole-4-carboxamide + 5,6,7,8-Tetrahydrofolate | cytosol | 2.1.2.3 | ML_bin_9_GM000470 | -
IMP cyclohydrolase | H2O + IMP <-> 5-Formamido-1-(5-phospho-D-ribosyl)imidazole-4-carboxamide | cytosol | 2.1.2.3, 3.5.4.10 | ML_bin_9_GM000470 | -
GAR transformylase-T | ATP + Formate + N1-(5-Phospho-D-ribosyl)glycinamide -> ADP + N2-Formyl-N1-(5-phospho-D-ribosyl)glycinamide + H+ + Phosphate | cytosol | 2.1.2.- | ML_bin_9_GM001606 | -
IMP dehydrogenase | H2O + IMP + NAD+ -> H+ + NADH + Xanthosine 5'-phosphate | cytosol | 1.1.1.205 | ML_bin_9_GM001148 | -
GMP synthase | ATP + Ammonium + Xanthosine 5'-phosphate -> AMP + GMP + 2 H+ + Diphosphate | cytosol | 6.3.5.2 | ML_bin_9_GM000154 | -
Guanylate kinase  GMPdATP | DATP + GMP <-> DADP + GDP | cytosol | 2.7.4.8 | ML_bin_9_GM002009 | -
GMP synthase | ATP + L-Glutamine + H2O + Xanthosine 5'-phosphate -> AMP + L-Glutamate + GMP + 2 H+ + Diphosphate | cytosol | 6.3.5.2 | ML_bin_9_GM000154 | -
Orotidine-5'-phosphate decarboxylase | H+ + Orotidine 5'-phosphate -> CO2 + UMP | cytosol | 4.1.1.23 | ML_bin_9_GM001611 | -
Phosphoribosylaminoimidazolesuccinocarboxamide synthase | 5-amino-1-(5-phospho-D-ribosyl)imidazole-4-carboxylate + L-Aspartate + ATP -> (S)-2-[5-Amino-1-(5-phospho-D-ribosyl)imidazole-4-carboxamido]succinate + ADP + H+ + Phosphate | cytosol | 6.3.2.6 | ML_bin_9_GM001605 | -
Adenylosuccinate lyase | (S)-2-[5-Amino-1-(5-phospho-D-ribosyl)imidazole-4-carboxamido]succinate <-> 5-Amino-1-(5-Phospho-D-ribosyl)imidazole-4-carboxamide + Fumarate | cytosol | 4.3.2.2 | ML_bin_9_GM001608 | -
Adenylsuccinate lyase | N6-(1,2-Dicarboxyethyl)-AMP <-> AMP + Fumarate | cytosol | 4.3.2.2 | - | -
Adenylosuccinate synthase | IMP + L-Aspartate + GTP -> N6-(1,2-Dicarboxyethyl)-AMP + GDP + 2 H+ + Phosphate | cytosol | 6.3.4.4 | - | -

Genes: ML_bin_9_GM001608, ML_bin_9_GM000470, ML_bin_9_GM000610, ML_bin_9_GM001615, ML_bin_9_GM001719, ML_bin_9_GM001612, ML_bin_9_GM001613, ML_bin_9_GM001614, ML_bin_9_GM001604, ML_bin_9_GM001606, ML_bin_9_GM002009, ML_bin_9_GM001607, ML_bin_9_GM000154, ML_bin_9_GM001148, ML_bin_9_GM001611, ML_bin_9_GM001610, ML_bin_9_GM001341, ML_bin_9_GM001605, ML_bin_9_GM001205, ML_bin_9_GM001206

Subsystem: Purine and Pyrimidine Biosynthesis